SRR9274662.asm1 (Gibbons-Lab/2021_microbiome_course_data): Selenoamino acid metabolism
Organism: an organism or community that the file does not name
4 reactions and 5 genes.
The model file names no subsystems; reactions are grouped by the subsystem or pathway that their identifiers have in BiGG, VMH, KEGG or MetaCyc, so a group may be only a fragment of its pathway.

- ATP + H+ + Selenate -> Adenylylselenate + Diphosphate in the cytosol. Selenate adenylyltransferase (EC 2.7.7.4), encoded by k141_63_150 or (k141_63_151 and k141_63_152).
- Adenylylselenate + ATP -> 3'-Phosphoadenylylselenate + ADP + H+ in the cytosol. Adenylyl-selenate kinase (EC 2.7.1.25), encoded by k141_63_150 or (k141_63_151 and k141_63_152).
- O-Acetyl-L-serine + Selenide -> Acetate + Selenocysteine in the cytosol. O3-Acetyl-L-serine acetate-lyase (adding hydrogen sulfide), cytosol (EC 2.5.1.47), encoded by k141_106_33.
- NADPH + Selenocysteine -> L-Alanine + NADP+ + Selenide in the cytosol. Selenocysteine lyase (nadph), encoded by k141_40_16.

Genes: k141_106_33, k141_63_150, k141_63_151, k141_63_152, k141_40_16